Tyrosine metabolism - Allobosea sp. F3-2
KEGG pathway bof00350
Organism: Allobosea sp. F3-2 (Prokaryotes > Bacteria > Alphaproteobacteria > Allobosea)
The steps and any description are KEGG's general ones. This genome's genes are matched to them by orthology.
Class: Metabolism > Amino acid metabolism

[Tyrosine degradation, tyrosine => homogentisate (module M00044, partly present)]
Step 1: L-Tyrosine <=> 3-(4-Hydroxyphenyl)pyruvate. L-Tyrosine + 2-Oxoglutarate <=> 3-(4-Hydroxyphenyl)pyruvate + L-Glutamate (R00734, EC 2.6.1.1, 2.6.1.9). Catalysed by aspartate aminotransferase: FQV39_10710, FQV39_07915, FQV39_27285; histidinol-phosphate aminotransferase: FQV39_13010.
Step 2: 3-(4-Hydroxyphenyl)pyruvate => Homogentisate. 3-(4-Hydroxyphenyl)pyruvate + Oxygen <=> Homogentisate + CO2 (R02521, EC 1.13.11.27). Catalysed by 4-hydroxyphenylpyruvate dioxygenase: hppD (FQV39_23895).
Step 3: Homogentisate => 4-Maleylacetoacetate. Homogentisate + Oxygen <=> 4-Maleylacetoacetate (R02519, EC 1.13.11.5). Catalysed by homogentisate 1,2-dioxygenase: FQV39_14380.
Step 4: 4-Maleylacetoacetate <=> 4-Fumarylacetoacetate (R03181, EC 5.2.1.2). Catalysed by maleylacetoacetate isomerase: maiA (FQV39_24040).
Step 5: 4-Fumarylacetoacetate => Acetoacetate + Fumarate. Acetoacetate + Fumarate <=> 4-Fumarylacetoacetate + H2O (R01364, EC 3.7.1.2). Catalysed by fumarylacetoacetase: fahA (FQV39_23980); fumarylacetoacetate (FAA) hydrolase: FQV39_09525.

[Further reactions]
  Tyramine => 4-Hydroxyphenylacetaldehyde. Tyramine + H2O + Oxygen <=> 4-Hydroxyphenylacetaldehyde + Ammonia + Hydrogen peroxide (R02382, EC 1.4.3.4). Catalysed by monoamine oxidase: FQV39_09040.
  3-Fumarylpyruvate => Pyruvate + Fumarate. 3-Fumarylpyruvate + H2O <=> Fumarate + Pyruvate (R01085, EC 3.7.1.20). Catalysed by fumarylpyruvate hydrolase: FQV39_18310.
  2-Hydroxyhepta-2,4-dienedioate => 2,4-Dihydroxyhept-2-enedioate. 2-Hydroxyhepta-2,4-dienedioate + H2O <=> 2,4-Dihydroxyhept-2-enedioate (R06897, EC 4.2.1.-). Catalysed by 2-oxo-hept-3-ene-1,7-dioate hydratase: hpaH (FQV39_13745).
  2,4-Dihydroxyhept-2-enedioate => Succinate semialdehyde. Succinate semialdehyde + Pyruvate <=> 2,4-Dihydroxyhept-2-enedioate (R01647, EC 4.1.2.52). Catalysed by 4-hydroxy-2-oxoheptanedioate aldolase: FQV39_13750, FQV39_20085.
  Succinate semialdehyde => Succinate. Succinate semialdehyde + NAD+ + H2O <=> Succinate + NADH + H+ (R00713, EC 1.2.1.16). Catalysed by succinate-semialdehyde dehydrogenase / glutarate-semialdehyde dehydrogenase: FQV39_29105, FQV39_29920, FQV39_21990, FQV39_23300, FQV39_24890, FQV39_09935, FQV39_09945.
  Succinate semialdehyde => Succinate. Succinate semialdehyde + NADP+ + H2O <=> Succinate + NADPH + H+ (R00714, EC 1.2.1.16, 1.2.1.79). Catalysed by succinate-semialdehyde dehydrogenase / glutarate-semialdehyde dehydrogenase: FQV39_29105, FQV39_29920, FQV39_21990, FQV39_23300, FQV39_24890, FQV39_09935, FQV39_09945.
  2-Oxohept-3-enedioate => 2,4-Dihydroxyhept-2-enedioate. 2-Oxohept-3-enedioate + H2O <=> 2,4-Dihydroxyhept-2-enedioate (R04132, EC 4.2.1.-). Catalysed by 2-oxo-hept-3-ene-1,7-dioate hydratase: hpaH.
  Dopamine => 3,4-Dihydroxyphenylacetaldehyde. Dopamine + H2O + Oxygen <=> 3,4-Dihydroxyphenylacetaldehyde + Ammonia + Hydrogen peroxide (R04300, EC 1.4.3.4). Catalysed by monoamine oxidase: FQV39_09040.
  3-Methoxytyramine => 3-Methoxy-4-hydroxyphenylacetaldehyde. 3-Methoxytyramine + H2O + Oxygen <=> 3-Methoxy-4-hydroxyphenylacetaldehyde + Hydrogen peroxide + Ammonia (R04890, EC 1.4.3.4). Catalysed by monoamine oxidase: FQV39_09040.
  L-Noradrenaline => 3,4-Dihydroxymandelaldehyde. L-Noradrenaline + H2O + Oxygen <=> 3,4-Dihydroxymandelaldehyde + Ammonia + Hydrogen peroxide (R02532, EC 1.4.3.4). Catalysed by monoamine oxidase: FQV39_09040.
  L-Normetanephrine => 3-Methoxy-4-hydroxyphenylglycolaldehyde. L-Normetanephrine + H2O + Oxygen <=> 3-Methoxy-4-hydroxyphenylglycolaldehyde + Ammonia + Hydrogen peroxide (R04893, EC 1.4.3.4). Catalysed by monoamine oxidase: FQV39_09040.
  L-Adrenaline => 3,4-Dihydroxymandelaldehyde. L-Adrenaline + H2O + Oxygen <=> 3,4-Dihydroxymandelaldehyde + Methylamine + Hydrogen peroxide (R02919, EC 1.4.3.4). Catalysed by monoamine oxidase: FQV39_09040.
  L-Metanephrine => 3-Methoxy-4-hydroxyphenylglycolaldehyde. L-Metanephrine + H2O + Oxygen <=> 3-Methoxy-4-hydroxyphenylglycolaldehyde + Hydrogen peroxide + Methylamine (R04894, EC 1.4.3.4). Catalysed by monoamine oxidase: FQV39_09040.
  (R)-3-(4-Hydroxyphenyl)lactate <=> 3-(4-Hydroxyphenyl)pyruvate. (R)-3-(4-Hydroxyphenyl)lactate + NAD+ <=> 3-(4-Hydroxyphenyl)pyruvate + NADH + H+ (R03337, EC 1.1.1.237). Catalysed by hydroxycarboxylate dehydrogenase B: FQV39_04075.
  (R)-3-(4-Hydroxyphenyl)lactate <=> 3-(4-Hydroxyphenyl)pyruvate. (R)-3-(4-Hydroxyphenyl)lactate + NADP+ <=> 3-(4-Hydroxyphenyl)pyruvate + NADPH + H+ (R03339, EC 1.1.1.237). Catalysed by hydroxycarboxylate dehydrogenase B: FQV39_04075.
  3,4-Dihydroxyphenylethyleneglycol <=> 3,4-Dihydroxymandelaldehyde. 3,4-Dihydroxyphenylethyleneglycol + NAD+ <=> 3,4-Dihydroxymandelaldehyde + NADH + H+ (R04880, EC 1.1.1.1). Catalysed by S-(hydroxymethyl)glutathione dehydrogenase / alcohol dehydrogenase: FQV39_26050; alcohol dehydrogenase, propanol-preferring: FQV39_04835.
